Pyrimidine synthesis in Pseudomonas aeruginosa E2
Subsystem of AGORA2 Pseudomonas aeruginosa E2, a genome-scale metabolic model of Pseudomonas aeruginosa E2, version 2.01. It holds 9 reactions and 23 genes.
Reactions are grouped by the subsystem they have in other AGORA2 strains.

1. Carbamoyl-Phosphate Synthase (Glutamine-Hydrolysing) (CBPS), EC 6.3.5.5
   2 ATP + L-glutamine + Water + Bicarbonate => 2 ADP + Carbamoyl phosphate + L-glutamate + 2 proton + hydrogenphosphate  (cytoplasm)
   Genes: 1163395.3.4950_1.peg or 1163395.3.4952_4.peg

2. aspartate carbamoyltransferase (ASPCT), EC 2.1.3.2
   L-aspartate + Carbamoyl phosphate => N-Carbamoyl-L-aspartate + proton + hydrogenphosphate  (cytoplasm)
   Genes: 1163395.3.392_5.peg

3. Dihydroorotase (DHORTS), EC 3.5.2.3
   (S)-dihydroorotate + Water <=> N-Carbamoyl-L-aspartate + proton  (cytoplasm)
   Genes: 1163395.3.1425_6.peg or 1163395.3.391_6.peg or 1163395.3.5800_6.peg

4. CTP Synthase (Glutamine) (CTPS2), EC 6.3.4.2
   ATP + L-glutamine + Water + UTP => ADP + CTP + L-glutamate + 2 proton + hydrogenphosphate  (cytoplasm)
   Genes: 1163395.3.1297_19.peg

5. dihydoorotic acid dehydrogenase (quinone8) (DHORD2), EC 1.3.5.2
   (S)-dihydroorotate + Ubiquinone-8 => Orotate + Ubiquinol-8  (cytoplasm)
   Genes: 1163395.3.1884_12.peg

6. Orotidine-5-phosphate pyrophosphate phosphoribosyltransferase (OROTPT), EC 2.4.2.10
   Orotate + 5-Phospho-alpha-D-ribose 1-diphosphate => Orotidine 5-phosphate + Diphosphate  (cytoplasm)
   Genes: 1163395.3.5554_13.peg

7. Orotidine-5-Phosphate Decarboxylase (OMPDC), EC 4.1.1.23
   proton + Orotidine 5-phosphate => Carbon dioxide + UMP  (cytoplasm)
   Genes: 1163395.3.2066_14.peg

8. dihydroorotic acid (menaquinone-8) (DHORD5), EC 1.3.5.2
   (S)-dihydroorotate + Menaquinone 8 => Menaquinol 8 + Orotate  (cytoplasm)
   Genes: 1163395.3.1884_12.peg

9. yUMP synthetase (YUMPS), EC 4.2.1.70
   alpha-D-Ribose 5-phosphate + uracil <=> Water + Pseudouridine 5-phosphate  (cytoplasm)
   Genes: ((WP_023131769.1 or P998_RS12375 or P998_RS22730) and P998_RS25275) or (P998_RS13080 and P998_RS24740 and (P998_RS08155 or WP_003114324.1) and P998_RS11735 and (P998_RS33150 or WP_003094686.1) and (WP_003113439.1 or P998_RS12075))